Biotin metabolism in Homo sapiens
Subsystem of blankName (saracardoso/Metabolic_Models), a genome-scale metabolic model of Homo sapiens. It holds 14 reactions and 4 genes.

1. MAR07662, EC 3.5.1.12
   biocytin + H2O -> biotin + lysine  (nucleus)
   Genes: BTD
   KEGG R01077; MetaNetX MNXR106815, MNXR96331

2. MAR07663, EC 3.5.1.12
   biocytin + H2O -> biotin + lysine  (extracellular)
   Genes: BTD
   KEGG R01077; MetaNetX MNXR106815, MNXR96331

3. MAR07661, EC 3.5.1.12
   biocytin + H2O -> biotin + lysine  (cytosol)
   Genes: BTD
   KEGG R01077; MetaNetX MNXR106815, MNXR96331

4. MAR07668, EC 6.3.4.9, 6.3.4.10, 6.3.4.11, 6.3.4.15
   ATP + biotin + H+ -> biotinyl-5-AMP + PPi  (cytosol)
   Genes: HLCS
   KEGG R01074; MetaNetX MNXR96208

5. MAR07670, EC 6.3.4.9, 6.3.4.10, 6.3.4.11, 6.3.4.15
   apoC-lys + biotinyl-5-AMP -> AMP + apoC-lys_btn + H+  (cytosol)
   Genes: HLCS
   KEGG R05145; MetaNetX MNXR109352, MNXR96332

6. MAR07671, EC 3.4.-.-
   apoC-lys_btn + H2O -> MAM00185c + biocytin  (cytosol)
   KEGG R04869; MetaNetX MNXR109178

7. MAR07669
   MAM00185c + lysine -> apoC-lys + H+ + H2O  (cytosol)
   MetaNetX MNXR95887

8. MAR07672, EC 6.3.4.14
   apoC-lys_btn + ATP + HCO3- -> ADP + carboxybiotin-carboxyl-carrier + H+ + Pi  (cytosol)
   Genes: ACACB or ACACA
   KEGG R04385; MetaNetX MNXR96330 Closed in the default model.

9. MAR07673, EC 6.4.1.2
   acetyl-CoA + carboxybiotin-carboxyl-carrier -> apoC-lys_btn + malonyl-CoA  (cytosol)
   Genes: ACACB or ACACA
   KEGG R04386; MetaNetX MNXR95220 Closed in the default model.

10. Apocarboxylase Formation, Mitochondrial
   lysine + MAM00185m -> H+ + H2O + apoC-lys  (mitochondria)
   MetaNetX MNXR95887

11. Holocarboxylase Synthestase (Biotin Protein Ligase), Mitochondrial, EC 3.5.1.12
   apoC-lys + biotinyl-5-AMP -> AMP + H+ + apoC-lys_btn  (mitochondria)
   Genes: HLCS
   MetaNetX MNXR96332

12. Proteolysis of ApoC-Lys-Biotin, Mitochondrial
   H2O + apoC-lys_btn -> MAM00185m + biocytin  (mitochondria)
   MetaNetX MNXR95888

13. Biotinidase (Biotin), Mitochondrial, EC 3.5.1.12
   H2O + biocytin -> lysine + biotin  (mitochondria)
   Genes: BTD
   Evidence: PMID 12459313, 15059618
   MetaNetX MNXR96331

14. Biotin-[Acetyl Coenzyme A-Carboxylase] Ligase, Mitochondrial, EC 6.3.4.15
   ATP + H+ + biotin -> PPi + biotinyl-5-AMP  (mitochondria)
   Genes: HLCS
   Evidence: PMID 12459313, 7842009
   MetaNetX MNXR96208

Genes: BTD, HLCS, ACACB, ACACA